NAD Metabolism in an organism or community that the file does not name
Subsystem of ZS_bin_9_pep (JianfengLiu1/Biohydrogen_GEMs_iMeta), a genome-scale metabolic model of an organism or community that the file does not name. It holds 5 reactions and 3 genes.
The model file names no subsystems; reactions are grouped by the subsystem or pathway that their identifiers have in BiGG, VMH, KEGG or MetaCyc, so a group may be only a fragment of its pathway.

1. Nicotinate-mononucleotide adenylyltransferase, EC 6.3.5.1
   ATP + Deamino-NAD+ + L-Glutamine + H2O => AMP + L-Glutamate + H+ + NAD+ + Diphosphate  (cytosol)
   Genes: ZS_bin_9_GM000437

2. Nicotinamide ribonucleotide phosphohydrolase, EC 3.1.3.-, 3.1.3.5
   H2O + NMN => Phosphate + N Ribosylnicotinamide  (cytosol)
   Genes: ZS_bin_9_GM000777

3. Purine nucleoside phosphorylase, EC 2.4.2.1
   Phosphate + N Ribosylnicotinamide <=> H+ + Nicotinamide + Alpha-D-Ribose 1-phosphate  (cytosol)
   Genes: ZS_bin_9_GM000499

4. Nucleotide phosphatase, EC 2.4.2.1
   H+ + Nicotinate + Alpha-D-Ribose 1-phosphate => Nicotinate D-ribonucleoside + Phosphate  (cytosol)
   Genes: ZS_bin_9_GM000499

5. 5'-nucleotidase, EC 3.1.3.-, 3.1.3.5
   H2O + Nicotinate D-ribonucleotide => Nicotinate D-ribonucleoside + Phosphate  (cytosol)
   Genes: ZS_bin_9_GM000777

Genes: ZS_bin_9_GM000437, ZS_bin_9_GM000777, ZS_bin_9_GM000499